bin25_IDBA_re-assembly_contigs.fa_assembly.RAST.mdl (vicru93/Community-scale-metabolic-modelling-in-AD): Butanoate metabolism
Organism: an organism or community that the file does not name
3 reactions and 20 genes.
The model file names no subsystems; reactions are grouped by the subsystem or pathway that their identifiers have in BiGG, VMH, KEGG or MetaCyc, so a group may be only a fragment of its pathway.

1. Butanoyl-CoA:acetate CoA-transferase (rxn00875_c0), EC 2.8.3.8
   Acetate + Butyryl-CoA => Acetyl-CoA + Butyrate  (cytosol)
   Genes: (bin25_IDBA_re-assembly_contigs.fa_assembly.RAST.CDS.2376_mRNA and bin25_IDBA_re-assembly_contigs.fa_assembly.RAST.CDS.2376) or (bin25_IDBA_re-assembly_contigs.fa_assembly.RAST.CDS.1710 and bin25_IDBA_re-assembly_contigs.fa_assembly.RAST.CDS.1710_mRNA)

2. rxn02527 (rxn02527_c0), EC 1.1.1.-
   NADH + H+ + Butanal => NAD + n-Butanol  (cytosol)
   Genes: bin25_IDBA_re-assembly_contigs.fa_assembly.RAST.CDS.2541 and bin25_IDBA_re-assembly_contigs.fa_assembly.RAST.CDS.2290_mRNA and bin25_IDBA_re-assembly_contigs.fa_assembly.RAST.CDS.2290 and bin25_IDBA_re-assembly_contigs.fa_assembly.RAST.CDS.2541_mRNA

3. Acetoacetate:CoA ligase (AMP-forming) (rxn00988_c0), EC 6.2.1.16
   ATP + CoA + Acetoacetate => PPi + AMP + H+ + Acetoacetyl-CoA  (cytosol)
   Genes: bin25_IDBA_re-assembly_contigs.fa_assembly.RAST.CDS.2151 and bin25_IDBA_re-assembly_contigs.fa_assembly.RAST.CDS.2150 and bin25_IDBA_re-assembly_contigs.fa_assembly.RAST.CDS.1157_mRNA and bin25_IDBA_re-assembly_contigs.fa_assembly.RAST.CDS.614 and bin25_IDBA_re-assembly_contigs.fa_assembly.RAST.CDS.683_mRNA and bin25_IDBA_re-assembly_contigs.fa_assembly.RAST.CDS.614_mRNA and bin25_IDBA_re-assembly_contigs.fa_assembly.RAST.CDS.2150_mRNA and bin25_IDBA_re-assembly_contigs.fa_assembly.RAST.CDS.319 and bin25_IDBA_re-assembly_contigs.fa_assembly.RAST.CDS.2151_mRNA and bin25_IDBA_re-assembly_contigs.fa_assembly.RAST.CDS.683 and bin25_IDBA_re-assembly_contigs.fa_assembly.RAST.CDS.1157 and bin25_IDBA_re-assembly_contigs.fa_assembly.RAST.CDS.319_mRNA